One subsystem of AGORA2 Lactobacillus johnsonii FI9785, a genome-scale metabolic model of Lactobacillus johnsonii FI9785, version 2.01: 6 reactions and 5 genes.
Reactions are grouped by the subsystem they have in other AGORA2 strains.

1. 5-deoxyadenosine nuclosidase
   5-Deoxyadenosine + H2O → 5-deoxyribose + Adenine  (cytoplasm)

2. Adenosylmethionine Decarboxylase, EC 4.1.1.50
   S-Adenosyl-L-methionine + H+ → S-Adenosylmethioninamine + CO2  (cytoplasm)

3. L-Erythro-4-Hydroxyglutamate:2-Oxoglutarate Aminotransferase, EC 2.6.1.1
   2-Oxoglutarate + erythro-4-hydroxy-L-glutamate(1-) → 4-hydroxy-2-oxoglutarate(2-) + L-glutamate  (cytoplasm)
   Genes: FI9785_RS05850

4. gamma-glutamyl-gamma aminobutyric acid dehydrogenase, EC 1.2.1.-
   gamma-glutamyl-gamma-butyraldehyde + H2O + NADP+ ⇌ gamma-glutamyl-gamma aminobutyric acid + 2 H+ + NADPH  (cytoplasm)
   Genes: WP_012846215.1 or FI9785_RS04730

5. Gamma-glutamyl-gamma aminobutyric acid dehydrogenase, NAD, EC 1.2.1.-
   gamma-glutamyl-gamma-butyraldehyde + H2O + NAD+ ⇌ gamma-glutamyl-gamma aminobutyric acid + 2 H+ + NADH  (cytoplasm)
   Genes: WP_012846215.1 or FI9785_RS04730

6. methylthioadenosine nucleosidase, EC 3.2.2.16
   5-Methylthioadenosine + H2O → 5-Methylthio-D-ribose + Adenine  (cytoplasm)
   Genes: (WP_012846353.1 or FI9785_RS05500) and (WP_012846353.1 or FI9785_RS05500)

Subsystem: Arginine and proline metabolism